AGORA2 Streptococcus agalactiae GB00226: Sulfur metabolism
Organism: Streptococcus agalactiae GB00226
5 reactions and 11 genes.

1. S-Alkyl-L-cysteine S-oxide alkyl-sulfenate-lyase
   S-Alkyl-L-cysteine S-oxide <-> 2-aminoacrylic acid + Alkyl sulfenate  (cytosol)
   Genes: SAG0318_RS120035 or WP_000568321.1

2. thiol-containing-reductant:hydroperoxide oxidoreductase
   2 Aryl thiol + Hydroperoxide <-> H2O + alcohol + Oxidized thiol-containing reductant (R-S-S-R)  (cytosol)
   Genes: WP_000060540.1

3. 2-mercaptoethanesulfonate,acetoacetate:NADP+ oxidoreductase
   Acetoacetate + Coenzyme M + NADP+ <-> CO2 + NADPH + 2-(2-Oxopropylthio)ethanesulfonate  (cytosol)
   Genes: WP_000272353.1

4. Thioredoxin reductase (EC 1.8.1.9)
   H+ + NADPH + Oxidized thioredoxin <-> NADP+ + Reduced thioredoxin  (cytosol)
   Genes: SAG0318_RS119270 or SAG0318_RS112170

5. Thiosulfate thiol sulfurtransferase
   2 Reduced glutathione + thiosulfate(2-) <-> Oxidized glutathione + Hydrogen sulfide + Sulfite  (cytosol)
   Genes: WP_000639603.1 or WP_000638895.1 or WP_000863502.1 or SAG0318_RS117355 or WP_000173341.1